Aminoacyl-tRNA biosynthesis in Saccharomyces cerevisiae
Subsystem of Saccharomyces cerevisiae (baker's yeast) SEED model (ModelSEED/ProjectNotebooks), a genome-scale metabolic model of Saccharomyces cerevisiae. It holds 30 reactions and 21 genes.
The model file names no subsystems; reactions are grouped by the subsystem or pathway that their identifiers have in BiGG, VMH, KEGG or MetaCyc, so a group may be only a fragment of its pathway.

1. L-Aspartate:tRNA(Asp) ligase (AMP-forming) (rxn06936), EC 6.1.1.12
   ATP + L-Aspartate + H+ + tRNA(Asp) -> PPi + AMP + L-Aspartyl-tRNA(Asp)  (cytosol)
   Genes: MSD1 [YPL104W]

2. L-Aspartate:tRNA(Asp) ligase (AMP-forming) (rxn06936), EC 6.1.1.12
   ATP + L-Aspartate + H+ + tRNA(Asp) -> PPi + AMP + L-Aspartyl-tRNA(Asp)  (cytosol)
   Genes: MSD1 [YPL104W]

3. L-Alanine:tRNA(Ala) ligase (AMP-forming) (rxn06300), EC 6.1.1.7
   ATP + L-Alanine + H+ + tRNA(Ala) -> PPi + AMP + L-Alanyl-tRNA  (cytosol)
   Genes: ALA1 [YOR335C]

4. L-Proline:tRNA(Pro) ligase (AMP-forming) (rxn06445), EC 6.1.1.15
   ATP + H+ + L-Proline + tRNA(Pro) -> PPi + AMP + L-Prolyl-tRNA(Pro)  (cytosol)
   Genes: AIM10 [YER087W] or YHR020W

5. L-Arginine:tRNA(Arg) ligase (AMP-forming) (rxn06432), EC 6.1.1.19
   ATP + L-Arginine + H+ + tRNA(Arg) -> PPi + AMP + L-Arginyl-tRNA  (cytosol)
   Genes: MSR1 [YHR091C]

6. L-Arginine:tRNA(Arg) ligase (AMP-forming) (rxn06432), EC 6.1.1.19
   ATP + L-Arginine + H+ + tRNA(Arg) -> PPi + AMP + L-Arginyl-tRNA  (cytosol)
   Genes: MSR1 [YHR091C]

7. L-Asparagine:tRNA(Asn) ligase (AMP-forming) (rxn06434), EC 6.1.1.22
   ATP + H+ + L-Asparagine + tRNA(Asn) -> PPi + AMP + Asn-tRNA(Asn)  (cytosol)
   Genes: SLM5 [YCR024C]

8. L-Asparagine:tRNA(Asn) ligase (AMP-forming) (rxn06434), EC 6.1.1.22
   ATP + H+ + L-Asparagine + tRNA(Asn) -> PPi + AMP + Asn-tRNA(Asn)  (cytosol)
   Genes: SLM5 [YCR024C]

9. L-Cysteine:tRNA(Cys) ligase (AMP-forming) (rxn06435), EC 6.1.1.16
   ATP + H+ + L-Cysteine + tRNA(Cys) -> PPi + AMP + L-Cysteinyl-tRNA(Cys)  (cytosol)
   Genes: CRS1 [YNL247W]

10. L-Glutamine:tRNA(Gln) ligase (AMP-forming) (rxn06437), EC 6.1.1.18
   ATP + L-Glutamine + H+ + tRNA(Gln) -> PPi + AMP + Gln-tRNA(Gln)  (cytosol)
   Genes: GLN4 [YOR168W]

11. L-Serine:tRNA(Ser) ligase (AMP-forming) (rxn06446), EC 6.1.1.11
   ATP + L-Serine + tRNA(Ser) -> PPi + AMP + L-Seryl-tRNA(Ser)  (cytosol)
   Genes: SES1 [YDR023W] or DIA4 [YHR011W]

12. Glycine:tRNA(Gly) ligase (AMP-forming) (rxn06438), EC 6.1.1.14
   ATP + Glycine + H+ + tRNA(Gly) -> PPi + AMP + Glycyl-tRNA(Gly)  (cytosol)
   Genes: GRS1 [YBR121C] or GRS2 [YPR081C]

13. L-Histidine:tRNA(His) ligase (AMP-forming) (rxn06439), EC 6.1.1.21
   ATP + H+ + L-Histidine + tRNA(His) -> PPi + AMP + L-Histidyl-tRNA(His)  (cytosol)
   Genes: HTS1 [YPR033C]

14. L-Histidine:tRNA(His) ligase (AMP-forming) (rxn06439), EC 6.1.1.21
   ATP + H+ + L-Histidine + tRNA(His) -> PPi + AMP + L-Histidyl-tRNA(His)  (cytosol)
   Genes: HTS1 [YPR033C]

15. L-Methionine:tRNAMet ligase (AMP-forming) (rxn06443), EC 6.1.1.10
   ATP + L-Methionine + H+ + tRNA(Met) -> PPi + AMP + L-Methionyl-tRNA  (cytosol)
   Genes: MSM1 [YGR171C]

16. L-Methionine:tRNAMet ligase (AMP-forming) (rxn06443), EC 6.1.1.10
   ATP + L-Methionine + H+ + tRNA(Met) -> PPi + AMP + L-Methionyl-tRNA  (cytosol)
   Genes: MSM1 [YGR171C]

17. L-Threonine:tRNA(Thr) ligase (AMP-forming) (rxn06447), EC 6.1.1.3
   ATP + L-Threonine + tRNA(Thr) -> PPi + AMP + L-Threonyl-tRNA(Thr)  (cytosol)
   Genes: MST1 [YKL194C]

18. L-Threonine:tRNA(Thr) ligase (AMP-forming) (rxn06447), EC 6.1.1.3
   ATP + L-Threonine + tRNA(Thr) -> PPi + AMP + L-Threonyl-tRNA(Thr)  (cytosol)
   Genes: MST1 [YKL194C]

19. L-Tyrosine:tRNA(Tyr) ligase (AMP-forming) (rxn06280), EC 6.1.1.1
   ATP + H+ + L-Tyrosine + tRNA(Tyr) -> PPi + AMP + L-Tyrosyl-tRNA(Tyr)  (cytosol)
   Genes: MSY1 [YPL097W]

20. L-Tyrosine:tRNA(Tyr) ligase (AMP-forming) (rxn06280), EC 6.1.1.1
   ATP + H+ + L-Tyrosine + tRNA(Tyr) -> PPi + AMP + L-Tyrosyl-tRNA(Tyr)  (cytosol)
   Genes: MSY1 [YPL097W]

21. L-Tryptophan -tRNA(Trp) ligase (AMP-forming) (rxn06448), EC 6.1.1.2
   ATP + L-Tryptophan + H+ + tRNA(Trp) -> PPi + AMP + L-Tryptophanyl-tRNA(Trp)  (cytosol)
   Genes: MSW1 [YDR268W]

22. L-Tryptophan -tRNA(Trp) ligase (AMP-forming) (rxn06448), EC 6.1.1.2
   ATP + L-Tryptophan + H+ + tRNA(Trp) -> PPi + AMP + L-Tryptophanyl-tRNA(Trp)  (cytosol)
   Genes: MSW1 [YDR268W]

23. L-Phenylalanine:tRNA(Ala) ligase (AMP-forming) (rxn06444), EC 6.1.1.20
   ATP + L-Phenylalanine + H+ + tRNA(Phe) -> PPi + AMP + L-Phenylalanyl-tRNA(Phe)  (cytosol)
   Genes: MSF1 [YPR047W]

24. L-Phenylalanine:tRNA(Ala) ligase (AMP-forming) (rxn06444), EC 6.1.1.20
   ATP + L-Phenylalanine + H+ + tRNA(Phe) -> PPi + AMP + L-Phenylalanyl-tRNA(Phe)  (cytosol)
   Genes: MSF1 [YPR047W]

25. L-Valine:tRNAVal ligase (AMP-forming) (rxn06449), EC 6.1.1.9
   ATP + H+ + L-Valine + tRNA(Val) -> PPi + AMP + L-Valyl-tRNA(Val)  (cytosol)
   Genes: VAS1 [YGR094W]

26. L-Valine:tRNAVal ligase (AMP-forming) (rxn06449), EC 6.1.1.9
   ATP + H+ + L-Valine + tRNA(Val) -> PPi + AMP + L-Valyl-tRNA(Val)  (cytosol)
   Genes: VAS1 [YGR094W]

27. L-Leucine:tRNA(Leu) ligase (AMP-forming) (rxn06441), EC 6.1.1.4
   ATP + H+ + L-Leucine + tRNA(Leu) -> PPi + AMP + L-Leucyl-tRNA  (cytosol)
   Genes: NAM2 [YLR382C]

28. L-Leucine:tRNA(Leu) ligase (AMP-forming) (rxn06441), EC 6.1.1.4
   ATP + H+ + L-Leucine + tRNA(Leu) -> PPi + AMP + L-Leucyl-tRNA  (cytosol)
   Genes: NAM2 [YLR382C]

29. L-Isoleucine:tRNA(Ile) ligase (AMP-forming) (rxn06440), EC 6.1.1.5
   ATP + H+ + L-Isoleucine + tRNA(Ile) -> PPi + AMP + L-Isoleucyl-tRNA(Ile)  (cytosol)
   Genes: ISM1 [YPL040C]

30. L-Isoleucine:tRNA(Ile) ligase (AMP-forming) (rxn06440), EC 6.1.1.5
   ATP + H+ + L-Isoleucine + tRNA(Ile) -> PPi + AMP + L-Isoleucyl-tRNA(Ile)  (cytosol)
   Genes: ISM1 [YPL040C]